Cardiolipin Biosynthesis CL(12:0/a-17:0/21:0/23:0) (SMP0192449)

Organism: Homo sapiens
Category: Metabolite Pathway / Metabolic

Description:
Cardiolipin (CL) is an important component of the inner mitochondrial membrane where it constitutes about 20% of the total lipid composition. It is essential for the optimal function of numerous enzymes that are involved in mitochondrial energy metabolism (Wikipedia). Cardiolipin biosynthesis occurs mainly in the mitochondria, but there also exists an alternative synthesis route for CDP-diacylglycerol that takes place in the endoplasmic reticulum. This second route may supplement this pathway. All membrane-localized enzymes are coloured dark green in the image. First, dihydroxyacetone phosphate (or glycerone phosphate) from glycolysis is used by the cytosolic enzyme glycerol-3-phosphate dehydrogenase [NAD(+)] to synthesize sn-glycerol 3-phosphate. Second, the mitochondrial outer membrane enzyme glycerol-3-phosphate acyltransferase esterifies an acyl-group to the sn-1 position of sn-glycerol 3-phosphate to form 1-acyl-sn-glycerol 3-phosphate (lysophosphatidic acid or LPA). Third, the enzyme 1-acyl-sn-glycerol-3-phosphate acyltransferase converts LPA into phosphatidic acid (PA or 1,2-diacyl-sn-glycerol 3-phosphate) by esterifying an acyl-group to the sn-2 position of the glycerol backbone. PA is then transferred to the inner mitochondrial membrane to continue cardiolipin synthesis. Fourth, magnesium-dependent phosphatidate cytidylyltransferase catalyzes the conversion of PA into CDP-diacylglycerol. Fifth, CDP-diacylglycerol--glycerol-3-phosphate 3-phosphatidyltransferase synthesizes phosphatidylglycerophosphate (PGP). Sixth, phosphatidylglycerophosphatase and protein-tyrosine phosphatase dephosphorylates PGP to form phosphatidylglycerol (PG). Last, cardiolipin synthase catalyzes the synthesis of cardiolipin by transferring a phosphatidyl group from a second CDP-diacylglycerol to PG. It requires a divalent metal cation cofactor.

References:
PMID 16678169, PMID 21173190, PMID 22409430, PMID 16460752, PMID 24549054, PMID 7772607, PMID 14702039, PMID 17974005